# 2-Oxocarboxylic acid metabolism - Bacillus selenitireducens
KEGG pathway bse01210
Organism: Bacillus selenitireducens (Prokaryotes > Bacteria > Bacilli > Salisediminibacterium)
Genes are placed on KEGG's reference pathway by orthology. The organism may not use every step.
Class: Pathway map

2-Oxocarboxylic acids, also called 2-oxo acids and alpha-keto acids, are the most elementary set of metabolites that includes pyruvate (2-oxopropanoate), 2-oxobutanoate, oxaloacetate (2-oxosuccinate) and 2-oxoglutarate. This diagram illustrates the architecture of chain extension and modification reaction modules for 2-oxocarboxylic acids. The chain extension module RM001 is a tricarboxylic pathway where acetyl-CoA derived carbon is used to extend the chain length by one. The chain modification modules RM002 (including RM032) and RM033, together with a reductive amination step (RC00006 or RC00036), generate basic and branched-chain amino acids, respectively. The modification module RM030 is used in the biosynthesis of glucosinolates, a class of plant secondary metabolites, for conversion to oxime followed by addition of thio-glucose moiety. Furthermore, the chain extension from 2-oxoadipate to 2-oxosuberate is followed by coenzyme B biosynthesis in methonogenic archaea.

Valine/isoleucine biosynthesis, pyruvate => valine / 2-oxobutanoate => isoleucine (module M00019, complete in this genome):
1. Pyruvate => (S)-2-Acetolactate. (S)-2-Acetolactate + CO2 <=> 2 Pyruvate (R00226, EC 2.2.1.6). Catalysed by acetolactate synthase I/II/III large subunit: Bsel_2528; acetolactate synthase I/III small subunit: Bsel_2529.
2. (S)-2-Acetolactate <=> 3-Hydroxy-3-methyl-2-oxobutanoic acid (R05071, EC 1.1.1.86). Catalysed by ketol-acid reductoisomerase: Bsel_2530.
3. 3-Hydroxy-3-methyl-2-oxobutanoic acid => (R)-2,3-Dihydroxy-3-methylbutanoate. (R)-2,3-Dihydroxy-3-methylbutanoate + NADP+ <=> 3-Hydroxy-3-methyl-2-oxobutanoic acid + NADPH + H+ (R04440, EC 1.1.1.86). Catalysed by ketol-acid reductoisomerase: Bsel_2530.
  Alternative to steps 2-3: (S)-2-Acetolactate => (R)-2,3-Dihydroxy-3-methylbutanoate. (R)-2,3-Dihydroxy-3-methylbutanoate + NADP+ <=> (S)-2-Acetolactate + NADPH + H+ (R04439, EC 1.1.1.86). Catalysed by ketol-acid reductoisomerase: Bsel_2530.
4. (R)-2,3-Dihydroxy-3-methylbutanoate => 3-Methyl-2-oxobutanoic acid. (R)-2,3-Dihydroxy-3-methylbutanoate <=> 3-Methyl-2-oxobutanoic acid + H2O (R04441, EC 4.2.1.9). Catalysed by dihydroxy-acid dehydratase: Bsel_1132.
5. 3-Methyl-2-oxobutanoic acid <=> L-Valine. L-Valine + 2-Oxoglutarate <=> 3-Methyl-2-oxobutanoic acid + L-Glutamate (R01214, EC 2.6.1.42). Catalysed by branched-chain amino acid aminotransferase: Bsel_1960, Bsel_2527.
6. New starting compound: 2-Oxobutanoate => (S)-2-Aceto-2-hydroxybutanoate. Pyruvate + 2-Oxobutanoate <=> (S)-2-Aceto-2-hydroxybutanoate + CO2 (R08648, EC 2.2.1.6). Catalysed by acetolactate synthase I/II/III large subunit: Bsel_2528; acetolactate synthase I/III small subunit: Bsel_2529.
7. (S)-2-Aceto-2-hydroxybutanoate <=> (R)-3-Hydroxy-3-methyl-2-oxopentanoate (R05069, EC 1.1.1.86). Catalysed by ketol-acid reductoisomerase: Bsel_2530.
8. (R)-3-Hydroxy-3-methyl-2-oxopentanoate => (R)-2,3-Dihydroxy-3-methylpentanoate. (R)-2,3-Dihydroxy-3-methylpentanoate + NADP+ <=> (R)-3-Hydroxy-3-methyl-2-oxopentanoate + NADPH + H+ (R05068, EC 1.1.1.86). Catalysed by ketol-acid reductoisomerase: Bsel_2530.
9. (R)-2,3-Dihydroxy-3-methylpentanoate => (S)-3-Methyl-2-oxopentanoic acid. (R)-2,3-Dihydroxy-3-methylpentanoate <=> (S)-3-Methyl-2-oxopentanoic acid + H2O (R05070, EC 4.2.1.9). Catalysed by dihydroxy-acid dehydratase: Bsel_1132.
10. (S)-3-Methyl-2-oxopentanoic acid <=> L-Isoleucine. L-Isoleucine + 2-Oxoglutarate <=> (S)-3-Methyl-2-oxopentanoic acid + L-Glutamate (R02199, EC 2.6.1.42). Catalysed by branched-chain amino acid aminotransferase: Bsel_1960, Bsel_2527.

Citrate cycle, first carbon oxidation, oxaloacetate => 2-oxoglutarate (module M00010, complete in this genome):
1. Oxaloacetate + Acetyl-CoA => Citrate. Citrate + CoA <=> Acetyl-CoA + H2O + Oxaloacetate (R00351, EC 2.3.3.1, 2.3.3.5). Catalysed by citrate synthase: Bsel_1353.
2. Citrate => Isocitrate. Citrate <=> cis-Aconitate + H2O (R01325, EC 4.2.1.3). Catalysed by aconitate hydratase: Bsel_1873. Then: Isocitrate <=> cis-Aconitate + H2O (R01900, EC 4.2.1.3). Catalysed by aconitate hydratase: Bsel_1873. Alternatively: Citrate <=> Isocitrate (R01324, EC 4.2.1.3). Catalysed by aconitate hydratase: Bsel_1873.
3. Isocitrate => 2-Oxoglutarate. Isocitrate + NADP+ <=> Oxalosuccinate + NADPH + H+ (R01899, EC 1.1.1.42). Catalysed by isocitrate dehydrogenase: Bsel_1354. Then: Oxalosuccinate <=> 2-Oxoglutarate + CO2 (R00268, EC 1.1.1.42). Catalysed by isocitrate dehydrogenase: Bsel_1354. Alternatively: Isocitrate + NADP+ <=> 2-Oxoglutarate + CO2 + NADPH + H+ (R00267, EC 1.1.1.42). Catalysed by isocitrate dehydrogenase: Bsel_1354.

Ornithine biosynthesis, glutamate => ornithine (module M00028, complete in this genome):
1. L-Glutamate => N-Acetyl-L-glutamate. Acetyl-CoA + L-Glutamate <=> CoA + N-Acetyl-L-glutamate (R00259, EC 2.3.1.1). Catalysed by glutamate N-acetyltransferase / amino-acid N-acetyltransferase: Bsel_1969.
2. N-Acetyl-L-glutamate => N-Acetyl-L-glutamate 5-phosphate. ATP + N-Acetyl-L-glutamate <=> ADP + N-Acetyl-L-glutamate 5-phosphate (R02649, EC 2.7.2.8). Catalysed by acetylglutamate kinase: Bsel_1968.
3. N-Acetyl-L-glutamate 5-phosphate => N-Acetyl-L-glutamate 5-semialdehyde. N-Acetyl-L-glutamate 5-semialdehyde + Orthophosphate + NADP+ <=> N-Acetyl-L-glutamate 5-phosphate + NADPH + H+ (R03443, EC 1.2.1.38). Catalysed by N-acetyl-gamma-glutamyl-phosphate reductase: Bsel_1970.
4. N-Acetyl-L-glutamate 5-semialdehyde => N-Acetylornithine. N-Acetylornithine + 2-Oxoglutarate <=> N-Acetyl-L-glutamate 5-semialdehyde + L-Glutamate (R02283, EC 2.6.1.11). Catalysed by acetylornithine/N-succinyldiaminopimelate aminotransferase: Bsel_1967.
5. N-Acetylornithine => L-Ornithine. N-Acetylornithine + L-Glutamate <=> L-Ornithine + N-Acetyl-L-glutamate (R02282, EC 2.3.1.35). Catalysed by glutamate N-acetyltransferase / amino-acid N-acetyltransferase: Bsel_1969.

Leucine biosynthesis, 2-oxoisovalerate => 2-oxoisocaproate (module M00432, complete in this genome):
1. 3-Methyl-2-oxobutanoic acid + Acetyl-CoA => alpha-Isopropylmalate. alpha-Isopropylmalate + CoA <=> Acetyl-CoA + 3-Methyl-2-oxobutanoic acid + H2O (R01213, EC 2.3.3.13). Catalysed by 2-isopropylmalate synthase: Bsel_2531.
2. alpha-Isopropylmalate => (2R,3S)-3-Isopropylmalate. alpha-Isopropylmalate <=> 2-Isopropylmaleate + H2O (R03968, EC 4.2.1.33). Catalysed by 3-isopropylmalate/(R)-2-methylmalate dehydratase large subunit: Bsel_2533; 3-isopropylmalate/(R)-2-methylmalate dehydratase small subunit: Bsel_2534. Then: (2R,3S)-3-Isopropylmalate <=> 2-Isopropylmaleate + H2O (R04001, EC 4.2.1.33). Catalysed by 3-isopropylmalate/(R)-2-methylmalate dehydratase large subunit: Bsel_2533; 3-isopropylmalate/(R)-2-methylmalate dehydratase small subunit: Bsel_2534.
3. (2R,3S)-3-Isopropylmalate => 4-Methyl-2-oxopentanoate. (2R,3S)-3-Isopropylmalate + NAD+ <=> (2S)-2-Isopropyl-3-oxosuccinate + NADH + H+ (R04426, EC 1.1.1.85). Catalysed by 3-isopropylmalate dehydrogenase: Bsel_2532. Then: 4-Methyl-2-oxopentanoate + CO2 <=> (2S)-2-Isopropyl-3-oxosuccinate (R01652). Non-enzymatic.

Ectoine biosynthesis, aspartate => ectoine (module M00033, complete in this genome):
1. L-Aspartate => 4-Phospho-L-aspartate. ATP + L-Aspartate <=> ADP + 4-Phospho-L-aspartate (R00480, EC 2.7.2.4). Catalysed by aspartate kinase: Bsel_1399, Bsel_1797, Bsel_3267.
2. 4-Phospho-L-aspartate => L-Aspartate 4-semialdehyde. L-Aspartate 4-semialdehyde + Orthophosphate + NADP+ <=> 4-Phospho-L-aspartate + NADPH + H+ (R02291, EC 1.2.1.11). Catalysed by aspartate-semialdehyde dehydrogenase: Bsel_1796.
3. L-Aspartate 4-semialdehyde => L-2,4-Diaminobutanoate. L-Glutamate + L-Aspartate 4-semialdehyde <=> 2-Oxoglutarate + L-2,4-Diaminobutanoate (R06977, EC 2.6.1.76). Catalysed by diaminobutyrate-2-oxoglutarate transaminase: Bsel_1950.
4. L-2,4-Diaminobutanoate => N(gamma)-Acetyldiaminobutyrate. L-2,4-Diaminobutanoate + Acetyl-CoA <=> N(gamma)-Acetyldiaminobutyrate + CoA (R06978, EC 2.3.1.178). Catalysed by L-2,4-diaminobutyric acid acetyltransferase: Bsel_1949.
5. N(gamma)-Acetyldiaminobutyrate => Ectoine. N(gamma)-Acetyldiaminobutyrate <=> H2O + Ectoine (R06979, EC 4.2.1.108). Catalysed by L-ectoine synthase: Bsel_1951.

Isoleucine biosynthesis, pyruvate => 2-oxobutanoate (module M00535, partly present):
1. Pyruvate => (R)-2-Methylmalate. Reaction R07399. No gene is listed for this step.
2. (R)-2-Methylmalate => 2-Methylmaleate. (R)-2-Methylmalate <=> 2-Methylmaleate + H2O (R03896, EC 4.2.1.35). Catalysed by 3-isopropylmalate/(R)-2-methylmalate dehydratase large subunit: Bsel_2533; 3-isopropylmalate/(R)-2-methylmalate dehydratase small subunit: Bsel_2534.
3. 2-Methylmaleate => D-erythro-3-Methylmalate. 2-Methylmaleate + H2O <=> D-erythro-3-Methylmalate (R03898, EC 4.2.1.35). Catalysed by 3-isopropylmalate/(R)-2-methylmalate dehydratase large subunit: Bsel_2533; 3-isopropylmalate/(R)-2-methylmalate dehydratase small subunit: Bsel_2534.
4. D-erythro-3-Methylmalate => 2-Oxobutanoate. 2-Oxobutanoate + CO2 + NADH + H+ <=> D-erythro-3-Methylmalate + NAD+ (R00994, EC 1.1.1.85). Catalysed by 3-isopropylmalate dehydrogenase: Bsel_2532.

Further reactions:
  Links 2-Oxoglutarate + L-Phenylalanine and L-Glutamate + Phenylpyruvate. L-Phenylalanine + 2-Oxoglutarate <=> Phenylpyruvate + L-Glutamate (R00694, EC 2.6.1.1). Catalysed by aspartate aminotransferase: Bsel_2096.
  Links 2-Oxoglutarate + L-Tyrosine and L-Glutamate + 3-(4-Hydroxyphenyl)pyruvate. L-Tyrosine + 2-Oxoglutarate <=> 3-(4-Hydroxyphenyl)pyruvate + L-Glutamate (R00734, EC 2.6.1.1). Catalysed by aspartate aminotransferase: Bsel_2096.
  2-Oxoglutarate => Succinyl-CoA. 2 Reduced ferredoxin + Succinyl-CoA + CO2 + 2 H+ <=> 2 Oxidized ferredoxin + 2-Oxoglutarate + CoA (R01197, EC 1.2.7.11, 1.2.7.3). Catalysed by 2-oxoglutarate/2-oxoacid ferredoxin oxidoreductase subunit alpha: Bsel_1816, Bsel_2159, Bsel_2852; 2-oxoglutarate/2-oxoacid ferredoxin oxidoreductase subunit beta: Bsel_1817, Bsel_2158, Bsel_2851; 2-oxoglutarate ferredoxin oxidoreductase subunit delta: Bsel_2160; 2-oxoglutarate ferredoxin oxidoreductase subunit gamma: Bsel_2157.
  2-Oxoglutarate => Succinyl-CoA. 2-Oxoglutarate + CoA + NAD+ <=> Succinyl-CoA + CO2 + NADH + H+ (R08549, EC 1.2.1.105). Catalysed by 2-oxoglutarate dehydrogenase E1 component: Bsel_2045; dihydrolipoyl dehydrogenase: Bsel_1605, Bsel_2254; 2-oxoglutarate dehydrogenase E2 component (dihydrolipoamide succinyltransferase): Bsel_2044.
  2-Oxoadipate => Glutaryl-CoA. 2-Oxoadipate + CoA + NAD+ <=> Glutaryl-CoA + CO2 + NADH + H+ (R01933, EC 1.2.1.-). Catalysed by dihydrolipoyl dehydrogenase: Bsel_1605, Bsel_2254; 2-oxoglutarate dehydrogenase E2 component (dihydrolipoamide succinyltransferase): Bsel_2044.
  Pyruvate => Acetyl-CoA. Pyruvate + CoA + NAD+ <=> Acetyl-CoA + CO2 + NADH + H+ (R00209, EC 1.2.1.104). Catalysed by pyruvate dehydrogenase E1 component subunit alpha: Bsel_1602; pyruvate dehydrogenase E1 component subunit beta: Bsel_1603; dihydrolipoyl dehydrogenase: Bsel_1605, Bsel_2254; pyruvate dehydrogenase E2 component (dihydrolipoyllysine-residue acetyltransferase): Bsel_0600, Bsel_1604.
  Pyruvate => Acetyl-CoA. 2 Reduced ferredoxin + Acetyl-CoA + CO2 + 2 H+ <=> 2 Oxidized ferredoxin + Pyruvate + CoA (R01196, EC 1.2.7.1, 1.2.7.11). Catalysed by pyruvate ferredoxin oxidoreductase alpha subunit: Bsel_1899; pyruvate ferredoxin oxidoreductase gamma subunit: Bsel_1900; 2-oxoglutarate/2-oxoacid ferredoxin oxidoreductase subunit alpha: Bsel_1816, Bsel_2159, Bsel_2852; 2-oxoglutarate/2-oxoacid ferredoxin oxidoreductase subunit beta: Bsel_1817, Bsel_2158, Bsel_2851.
  3-Methyl-2-oxobutanoic acid => 2-Methylpropanoyl-CoA. 3-Methyl-2-oxobutanoic acid + CoA + NAD+ <=> 2-Methylpropanoyl-CoA + CO2 + NADH + H+ (R01210, EC 1.2.1.25). Catalysed by 2-oxoisovalerate dehydrogenase E1 component subunit alpha: Bsel_2253; 2-oxoisovalerate dehydrogenase E1 component subunit beta: Bsel_2252; dihydrolipoyl dehydrogenase: Bsel_1605, Bsel_2254; 2-oxoisovalerate dehydrogenase E2 component (dihydrolipoyl transacylase): Bsel_2251.
  2-Oxobutanoate => Propanoyl-CoA. 2 Oxidized ferredoxin + 2-Oxobutanoate + CoA <=> 2 Reduced ferredoxin + Propanoyl-CoA + CO2 + 2 H+ (R01199, EC 1.2.7.1). Catalysed by pyruvate ferredoxin oxidoreductase alpha subunit: Bsel_1899; pyruvate ferredoxin oxidoreductase gamma subunit: Bsel_1900.
  2-Oxobutanoate <=> (S)-2-Aminobutanoate. (S)-2-Aminobutanoate + 2-Oxoglutarate <=> 2-Oxobutanoate + L-Glutamate (R10991, EC 2.6.1.42). Catalysed by branched-chain amino acid aminotransferase: Bsel_1960, Bsel_2527.
  (S)-3-Methyl-2-oxopentanoic acid => (S)-2-Methylbutanoyl-CoA. (S)-3-Methyl-2-oxopentanoic acid + CoA + NAD+ <=> (S)-2-Methylbutanoyl-CoA + CO2 + NADH + H+ (R03171, EC 1.2.1.25). Catalysed by 2-oxoisovalerate dehydrogenase E1 component subunit alpha: Bsel_2253; 2-oxoisovalerate dehydrogenase E1 component subunit beta: Bsel_2252; dihydrolipoyl dehydrogenase: Bsel_1605, Bsel_2254; 2-oxoisovalerate dehydrogenase E2 component (dihydrolipoyl transacylase): Bsel_2251.
  Oxaloacetate <=> L-Aspartate. L-Aspartate + 2-Oxoglutarate <=> Oxaloacetate + L-Glutamate (R00355, EC 2.6.1.1). Catalysed by aspartate aminotransferase: Bsel_2096.
  alpha-Isopropylmalate => (2R,3S)-3-Isopropylmalate. (2R,3S)-3-Isopropylmalate <=> alpha-Isopropylmalate (R10170, EC 4.2.1.33). Catalysed by 3-isopropylmalate/(R)-2-methylmalate dehydratase large subunit: Bsel_2533; 3-isopropylmalate/(R)-2-methylmalate dehydratase small subunit: Bsel_2534.
  (2R,3S)-3-Isopropylmalate => 4-Methyl-2-oxopentanoate. (2R,3S)-3-Isopropylmalate + NAD+ <=> 4-Methyl-2-oxopentanoate + CO2 + NADH + H+ (R10052, EC 1.1.1.85). Catalysed by 3-isopropylmalate dehydrogenase: Bsel_2532.
  4-Methyl-2-oxopentanoate <=> L-Leucine. L-Leucine + 2-Oxoglutarate <=> 4-Methyl-2-oxopentanoate + L-Glutamate (R01090, EC 2.6.1.42). Catalysed by branched-chain amino acid aminotransferase: Bsel_1960, Bsel_2527.
  4-Methyl-2-oxopentanoate => 3-Methylbutanoyl-CoA. 4-Methyl-2-oxopentanoate + CoA + NAD+ <=> 3-Methylbutanoyl-CoA + CO2 + NADH + H+ (R01651, EC 1.2.1.25). Catalysed by 2-oxoisovalerate dehydrogenase E1 component subunit alpha: Bsel_2253; 2-oxoisovalerate dehydrogenase E1 component subunit beta: Bsel_2252; dihydrolipoyl dehydrogenase: Bsel_1605, Bsel_2254; 2-oxoisovalerate dehydrogenase E2 component (dihydrolipoyl transacylase): Bsel_2251.
  2-(2'-Methylthio)ethylmalic acid <=> 3-(2'-Methylthio)ethylmalic acid (R08620, EC 4.2.1.170). Catalysed by 3-isopropylmalate/(R)-2-methylmalate dehydratase large subunit: Bsel_2533.
  Links 2-Oxo-5-methylthiopentanoic acid and Homomethionine. 2-Oxo-5-methylthiopentanoic acid + L-Amino acid <=> Homomethionine + 2-Oxo acid (R08622, EC 2.6.1.-). Catalysed by branched-chain amino acid aminotransferase: Bsel_1960, Bsel_2527.
  2-(3'-Methylthio)propylmalic acid <=> 3-(3'-Methylthio)propylmalic acid (R08624, EC 4.2.1.170). Catalysed by 3-isopropylmalate/(R)-2-methylmalate dehydratase large subunit: Bsel_2533.
  Links 2-Oxo-6-methylthiohexanoic acid and Dihomomethionine. 2-Oxo-6-methylthiohexanoic acid + L-Amino acid <=> Dihomomethionine + 2-Oxo acid (R08626, EC 2.6.1.-). Catalysed by branched-chain amino acid aminotransferase: Bsel_1960, Bsel_2527.
  2-(4'-Methylthio)butylmalic acid <=> 3-(4'-Methylthio)butylmalic acid (R08628, EC 4.2.1.170). Catalysed by 3-isopropylmalate/(R)-2-methylmalate dehydratase large subunit: Bsel_2533.
  2-(5'-Methylthio)pentylmalic acid <=> 3-(5'-Methylthio)pentylmalic acid (R08634, EC 4.2.1.170). Catalysed by 3-isopropylmalate/(R)-2-methylmalate dehydratase large subunit: Bsel_2533.
  2-(6'-Methylthio)hexylmalic acid <=> 3-(6'-Methylthio)hexylmalic acid (R08641, EC 4.2.1.170). Catalysed by 3-isopropylmalate/(R)-2-methylmalate dehydratase large subunit: Bsel_2533.
  2-(7'-Methylthio)heptylmalic acid <=> 3-(7'-Methylthio)heptylmalic acid (R08645, EC 4.2.1.170). Catalysed by 3-isopropylmalate/(R)-2-methylmalate dehydratase large subunit: Bsel_2533.

Modules complete in this genome:
  Valine/isoleucine biosynthesis, pyruvate => valine / 2-oxobutanoate => isoleucine (M00019)
  Ornithine biosynthesis, glutamate => ornithine (M00028)
  Ectoine biosynthesis, aspartate => ectoine (M00033)
  Citrate cycle, first carbon oxidation, oxaloacetate => 2-oxoglutarate (M00010)
  Citrate cycle, second carbon oxidation, 2-oxoglutarate => oxaloacetate (M00011)
  Leucine biosynthesis, 2-oxoisovalerate => 2-oxoisocaproate (M00432)
  Pyruvate oxidation, pyruvate => acetyl-CoA (M00307)

Related pathways:
  Citrate cycle (TCA cycle); Arginine biosynthesis; Alanine, aspartate and glutamate metabolism; Glycine, serine and threonine metabolism; Cysteine and methionine metabolism; Valine, leucine and isoleucine biosynthesis; Lysine biosynthesis; Lysine degradation; Pyruvate metabolism; Propanoate metabolism; Methane metabolism
